A KEGG organism pathway
Organism: Vibrio coralliilyticus RE98 (Prokaryotes > Bacteria > other Gammaproteobacteria > Vibrio)
Genes are placed on KEGG's reference pathway by orthology. The organism may not use every step.

[Reaction sequence 1]
(1) Nitrate => Nitrite. Nitrite + Acceptor + H2O <=> Nitrate + Reduced acceptor (R00798, EC 1.7.99.-). Catalysed by assimilatory nitrate reductase catalytic subunit: IX92_21090; nitrate reductase (cytochrome): IX92_20005; nitrate reductase (cytochrome), electron transfer subunit: IX92_20000. Alternatively: 2 Ferrocytochrome + Nitrate <=> 2 Ferricytochrome + Nitrite + H2O (R03071, EC 1.9.6.1). Catalysed by nitrate reductase (cytochrome): IX92_20005.
(2) Nitrite => Ammonia. Ammonia + 3 NAD+ + 2 H2O <=> Nitrite + 3 NADH + 3 H+ (R00787, EC 1.7.1.15). Catalysed by nitrite reductase (NADH) large subunit: IX92_08065, IX92_21055; nitrite reductase (NADH) small subunit: nirD (IX92_08060), IX92_21050. Alternatively: Ammonia + 2 H2O + 6 Ferricytochrome c <=> Nitrite + 6 Ferrocytochrome c + 6 H+ (R05712, EC 1.7.2.2). Catalysed by nitrite reductase (cytochrome c-552): nrfA (IX92_03395).

The pathway described above: Nitrogen cycle - Vibrio coralliilyticus RE98
KEGG pathway vcy01310
Class: Pathway map

[Modules complete in this genome]
- Dissimilatory nitrate reduction, nitrate => ammonia (M00530)
